Ubiquinone and other terpenoid-quinone biosynthesis in Helicobacter pylori oki128
Subsystem of 1382922.3 (emmamglass/PATHGENN), a genome-scale metabolic model of Helicobacter pylori oki128. It holds 18 reactions and 12 genes.
The model file names no subsystems; reactions are grouped by the subsystem or pathway that their identifiers have in BiGG, VMH, KEGG or MetaCyc, so a group may be only a fragment of its pathway.
Identifiers like hpv:HPV225_0664 are KEGG genes, often of other species, which seem to stand in for this genome's matching genes.

1. R08588, EC 1.21.-.-
   Dehypoxanthine futalosine => Cyclic de-hypoxanthine futalosine + 2 H+  (cytosol)
   Genes: hpv:HPV225_0664 or saf:SULAZ_1656

2. R05614, EC 2.1.1.64
   2-Octaprenyl-3-methyl-5-hydroxy-6-methoxy-1,4-benzoquinone + S-Adenosyl-L-methionine <=> Ubiquinone-8 + S-Adenosyl-homocysteine + 3 H+  (cytosol)
   Genes: tig:THII_0670

3. S-Adenosyl-L-Methionine:3-(All-Trans-Octaprenyl)Benzene-1,2-Diol 2-O-Methyltransferase, EC 2.1.1.222
   2-Octaprenyl-6-hydroxyphenol + S-Adenosyl-L-methionine <=> 2-Octaprenyl-6-methoxyphenol + S-Adenosyl-homocysteine + H+  (cytosol)
   Genes: tig:THII_0670

4. S-Adenosyl-L-Methionine:3-Polyprenylcatechol 1-O-Methyltransferase;, EC 2.1.1.-, 2.1.1.222
   3-Polyprenylcatechol + S-Adenosyl-L-methionine <=> 2-Polyprenyl-6-methoxyphenol + S-Adenosyl-homocysteine + H+  (cytosol)
   Genes: tig:THII_0670

5. R08781, EC 2.1.1.114, 2.1.1.64
   2-Polyprenyl-3-methyl-5-hydroxy-6-methoxy-1,4-benzoquinone + S-Adenosyl-L-methionine <=> Q + S-Adenosyl-homocysteine  (cytosol)
   Genes: tig:THII_0670

6. R08774, EC 2.1.1.201
   2-Polyprenyl-6-methoxy-1,4-benzoquinone + S-Adenosyl-L-methionine <=> 2-Polyprenyl-3-methyl-6-methoxy-1,4-benzoquinone + S-Adenosyl-homocysteine + H+  (cytosol)
   Genes: hpyd:HPOKI128_06580 or csc:Csac_2481

7. S-Adenosyl-L-Methione:Demethylmenaquinone Methyltransferase, EC 2.1.1.163
   2dmmq7 + S-Adenosyl-L-methionine <=> S-Adenosyl-homocysteine + H+ + mql7  (cytosol)
   Genes: hpyd:HPOKI128_06580 or csc:Csac_2481

8. S-adenosyl-L-methione:demethylmenaquinol methyltransferase, EC 2.1.1.163
   Demethylmenaquinol + S-Adenosyl-L-methionine <=> S-Adenosyl-homocysteine + H+ + Menaquinol  (cytosol)
   Genes: hpyd:HPOKI128_06580 or csc:Csac_2481

9. Nadh:Menaquinone Oxidoreductase, EC 1.6.5.2
   mql7 + NADH + H+ <=> Menaquinol + NAD  (cytosol)
   Genes: nfl:COO91_09406

10. 4-hydroxy-3-polyprenylbenzoate carboxy-lyase, EC 4.1.1.-
   2-Polyprenylphenol + CO2 <=> 4-Hydroxy-3-polyprenylbenzoate + H+  (cytosol)
   Genes: heq:HPF32_1363 or hpyd:HPOKI128_04975

11. Polyisopentenylpyrolinate:4-hydroxybenzoate nonaprenyltransferase, EC 2.5.1.-, 2.5.1.39
   Polyprenyl diphosphate + 4-Hydroxybenzoate <=> PPi + H+ + 4-Hydroxy-3-polyprenylbenzoate  (cytosol)
   Genes: hpyd:HPOKI128_07100

12. rxn03397_c, EC 2.1.1.201
   2-Octaprenyl-6-methoxy-1,4-benzoquinone + S-Adenosyl-L-methionine => 2-Octaprenyl-3-methyl-6-methoxy-1,4-benzoquinone + S-Adenosyl-homocysteine + H+  (cytosol)
   Genes: hpyd:HPOKI128_06580 or csc:Csac_2481

13. rxn04674, EC 2.1.1.163
   Demethylphylloquinone + S-Adenosyl-L-methionine => Vitamin K1 + S-Adenosyl-homocysteine + H+  (cytosol)
   Genes: hpyd:HPOKI128_06580 or csc:Csac_2481

14. 4-Hydroxybenzoyl-CoA hydrolase, EC 3.1.2.23
   4-Hydroxybenzoyl-CoA + H2O => CoA + H+ + 4-Hydroxybenzoate  (cytosol)
   Genes: ebh:BSEPE_1076

15. All-Trans-Octaprenyl-Diphosphate:4-Hydroxybenzoate 3-Octaprenyltransferase, EC 2.5.1.-, 2.5.1.39
   4-Hydroxybenzoate + Farnesylfarnesylgeraniol => 3-Octaprenyl-4-hydroxybenzoate + PPi + H+  (cytosol)
   Genes: hpyd:HPOKI128_07100

16. RXN-2562, EC 2.1.1.95
   delta-Tocopherol + S-Adenosyl-L-methionine => beta-Tocopherol + S-Adenosyl-homocysteine + H+  (cytosol)
   Genes: moc:BB934_00915

17. S-adenosyl-L-methionine:gamma-tocopherol 5-O-methyltransferase, EC 2.1.1.95
   gamma-Tocopherol + S-Adenosyl-L-methionine => Vitamin E + S-Adenosyl-homocysteine + H+  (cytosol)
   Genes: moc:BB934_00915

18. Tyrosine Transaminase, EC 2.6.1.1, 2.6.1.5, 2.6.1.57
   L-Tyrosine + 2-Oxoglutarate <=> p-hydroxyphenylpyruvate + L-Glutamate  (cytosol)
   Genes: hpyd:HPOKI128_03195